One subsystem of Path2Models BMID000000142745, a genome-scale metabolic model of Chlamydia psittaci VS225: 8 reactions and 3 genes.
The model assigns no subsystems; reactions are grouped by the KEGG pathway of their KEGG reaction, so a group may be only a fragment of its pathway. Arrows are two-way because the pipeline did not curate directions.

1. 4-hydroxy-3-polyprenylbenzoate carboxy-lyase, EC 4.1.1.-
   H(+) + 4-Hydroxy-3-polyprenylbenzoate ⇌ CO(2) + 2-Polyprenylphenol  (intracellular)
   Genes: B600_0600
   KEGG R04985

2. 3-octaprenyl-4-hydroxybenzoate carboxy-lyase, EC 4.1.1.-
   H(+) + 4-hydroxy-3-octaprenylbenzoate ⇌ CO(2) + 2-octaprenylphenol  (intracellular)
   Genes: B600_0600
   KEGG R04986

3. R06859, EC 2.1.1.163
   H(+) + Phylloquinone + S-adenosyl-L-homocysteine ⇌ S-adenosyl-L-methionine + demethylphylloquinone  (intracellular)
   Genes: B600_0269
   KEGG R06859

4. S-adenosyl-L-methione:demethylmenaquinone methyltransferase, EC 2.1.1.163
   H(+) + S-adenosyl-L-homocysteine + Menaquinone ⇌ S-adenosyl-L-methionine + 2-Demethylmenaquinone  (intracellular)
   Genes: B600_0269
   KEGG R04993

5. R08774, EC 2.1.1.201
   S-adenosyl-L-homocysteine + 2-Polyprenyl-3-methyl-6-methoxy-1,4-benzoquinone ⇌ S-adenosyl-L-methionine + 2-Polyprenyl-6-methoxy-1,4-benzoquinone  (intracellular)
   Genes: B600_0269
   KEGG R08774

6. methyltransferase, EC 2.1.1.163, 2.1.1.201
   H(+) + S-adenosyl-L-homocysteine + 2-Octaprenyl-3-methyl-6-methoxy-1,4-benzoquinone ⇌ S-adenosyl-L-methionine + 6-methoxy-2-octaprenyl-1,4-benzoquinone  (intracellular)
   Genes: B600_0269
   KEGG R04990

7. Polyisopentenylpyrolinate:4-hydroxybenzoate nonaprenyltransferase, EC 2.5.1.-, 2.5.1.39
   H(+) + diphosphate(3-) + 4-Hydroxy-3-polyprenylbenzoate ⇌ 4-hydroxybenzoate + all-trans-Polyprenyl diphosphate  (intracellular)
   Genes: B600_0599
   KEGG R05000

8. all-trans-octaprenyl-diphosphate:4-hydroxybenzoate 3-octaprenyltransferase, EC 2.5.1.-, 2.5.1.39
   4-hydroxybenzoate + all-trans-Octaprenyl diphosphate ⇌ diphosphate(3-) + 4-hydroxy-3-octaprenylbenzoate  (intracellular)
   Genes: B600_0599
   KEGG R05615

Genes: B600_0600, B600_0599, B600_0269

Subsystem: Ubiquinone and other terpenoid-quinone biosynthesis